SRR9220043.asm1 (Gibbons-Lab/2021_microbiome_course_data): Tyrosine, Tryptophan, and Phenylalanine Metabolism
Organism: an organism or community that the file does not name
20 reactions and 25 genes.
The model file names no subsystems; reactions are grouped by the subsystem or pathway that their identifiers have in BiGG, VMH, KEGG or MetaCyc, so a group may be only a fragment of its pathway.

1. 3-deoxy-D-arabino-heptulosonate 7-phosphate synthetase, EC 2.5.1.54
   D-Erythrose 4-phosphate + H2O + Phosphoenolpyruvate → 2-Dehydro-3-deoxy-D-arabino-heptonate 7-phosphate + Phosphate  (cytosol)
   Genes: k141_21_209 or k141_21_210
   Rhea 14717, 14718; KEGG R01826; MetaNetX MNXR97218

2. 3-dehydroquinate synthase, EC 4.2.3.4
   2-Dehydro-3-deoxy-D-arabino-heptonate 7-phosphate → 3-Dehydroquinate + Phosphate  (cytosol)
   Genes: k141_14_58
   Rhea 21968, 21969; KEGG R03083; MetaNetX MNXR97447

3. 3-dehydroquinate dehydratase, irreversible, EC 4.2.1.10
   3-Dehydroquinate → 3-Dehydroshikimate + H2O  (cytosol)
   Genes: k141_14_57 or k141_14_58 or k141_26_13
   Rhea 21096, 21097; KEGG R03084; MetaNetX MNXR97449

4. Shikimate dehydrogenase, EC 1.1.1.25, 1.1.1.282
   3-Dehydroshikimate + H+ + NADPH ⇌ NADP+ + Shikimate  (cytosol)
   Genes: k141_12_35 or k141_14_58
   Rhea 17737, 17738; KEGG R02413; MetaNetX MNXR104378

5. Shikimate kinase, EC 2.7.1.71
   ATP + Shikimate → ADP + H+ + Shikimate 5-phosphate  (cytosol)
   Genes: k141_14_58
   Rhea 13121, 13122; KEGG R02412; MetaNetX MNXR104379

6. 3-phosphoshikimate 1-carboxyvinyltransferase, EC 2.5.1.19
   Phosphoenolpyruvate + Shikimate 5-phosphate ⇌ 5-O-(1-Carboxyvinyl)-3-phosphoshikimate + Phosphate  (cytosol)
   Genes: k141_11_95 or k141_14_58 or k141_14_81
   Rhea 21256, 21257; KEGG R03460; MetaNetX MNXR103226

7. Chorismate synthase, EC 4.2.3.5
   5-O-(1-Carboxyvinyl)-3-phosphoshikimate → Chorismate + Phosphate  (cytosol)
   Genes: k141_14_59
   Rhea 21020, 21021; KEGG R01714; MetaNetX MNXR96709

8. Anthranilate synthase, EC 4.1.3.27
   Chorismate + L-Glutamine → Anthranilate + L-Glutamate + H+ + Pyruvate  (cytosol)
   Genes: k141_12_93 or k141_17_36 or (k141_11_53 and k141_12_93) or (k141_12_93 and k141_17_36)
   Rhea 21732, 21733; KEGG R00986; MetaNetX MNXR95843

9. Anthranilate phosphoribosyltransferase, EC 2.4.2.18
   Anthranilate + 5-Phospho-alpha-D-ribose 1-diphosphate → Diphosphate + N-(5-Phospho-D-ribosyl)anthranilate  (cytosol)
   Genes: k141_11_53 or k141_12_93 or k141_17_36
   Rhea 11768, 11769; KEGG R01073; MetaNetX MNXR95842

10. Phosphoribosylanthranilate isomerase (irreversible), EC 5.3.1.24
   N-(5-Phospho-D-ribosyl)anthranilate → 1-(2-Carboxyphenylamino)-1-deoxy-D-ribulose 5-phosphate  (cytosol)
   Genes: k141_11_156 or k141_14_271
   Rhea 21540, 21541; KEGG R03509; MetaNetX MNXR103156

11. Indole-3-glycerol-phosphate synthase, EC 4.1.1.48
   1-(2-Carboxyphenylamino)-1-deoxy-D-ribulose 5-phosphate + H+ → C'-(3-Indolyl)-glycerol 3-phosphate + CO2 + H2O  (cytosol)
   Genes: k141_12_92 or k141_17_36
   Rhea 23476, 23477; KEGG R03508; MetaNetX MNXR100814

12. Tryptophan synthase (indoleglycerol phosphate), EC 4.2.1.20
   C'-(3-Indolyl)-glycerol 3-phosphate + L-Serine → Glyceraldehyde 3-phosphate + H2O + L-Tryptophan  (cytosol)
   Genes: k141_12_91 or k141_12_92 or (k141_12_91 and k141_12_92)
   Rhea 10532, 10533; KEGG R02722; MetaNetX MNXR104343

13. Tryptophan synthase (indoleglycerol phosphate), EC 4.1.2.8, 4.2.1.20
   C'-(3-Indolyl)-glycerol 3-phosphate → Glyceraldehyde 3-phosphate + Indole  (cytosol)
   Genes: k141_12_91 or k141_12_92 or (k141_12_91 and k141_12_92)
   Rhea 14081, 14082; KEGG R02340; MetaNetX MNXR99889

14. Tryptophan synthase (indole), EC 4.2.1.122, 4.2.1.20
   Indole + L-Serine → H2O + L-Tryptophan  (cytosol)
   Genes: k141_12_92 or (k141_12_91 and k141_12_92)
   Rhea 26434, 26435; KEGG R00674; MetaNetX MNXR104946

15. Phenylalanine transaminase, EC 2.6.1.1, 2.6.1.5, 2.6.1.57, 2.6.1.9
   2-Oxoglutarate + L-Phenylalanine ⇌ L-Glutamate + Phenylpyruvate  (cytosol)
   Genes: k141_11_160 or k141_12_42 or k141_14_289 or k141_21_132 or k141_21_182 or k141_24_8 or k141_4_19
   Rhea 25152, 25153; KEGG R00694; MetaNetX MNXR126234

16. Tyrosine transaminase, EC 2.6.1.1, 2.6.1.5, 2.6.1.57, 2.6.1.9
   2-Oxoglutarate + L-Tyrosine ⇌ 3-(4-Hydroxyphenyl)pyruvate + L-Glutamate  (cytosol)
   Genes: k141_11_160 or k141_12_42 or k141_14_289 or k141_21_132 or k141_21_182 or k141_24_8 or k141_4_19
   Rhea 15093, 15094; KEGG R00734; MetaNetX MNXR105000

17. Tyrosine transaminase  irreversible, EC 2.6.1.1, 2.6.1.5, 2.6.1.57, 2.6.1.9
   3-(4-Hydroxyphenyl)pyruvate + L-Glutamate → 2-Oxoglutarate + L-Tyrosine  (cytosol)
   Genes: k141_21_182
   Rhea 15093, 15094; KEGG R00734; MetaNetX MNXR105000

18. Chorismate mutase, EC 5.4.99.5
   Chorismate → Prephenate  (cytosol)
   Genes: k141_26_28
   Rhea 13897, 13898; KEGG R01715; MetaNetX MNXR96708

19. Prephenate dehydrogenase, EC 1.3.1.12
   NAD+ + Prephenate → 3-(4-Hydroxyphenyl)pyruvate + CO2 + NADH  (cytosol)
   Genes: k141_11_95 or k141_26_28
   Rhea 13869, 13870; KEGG R01728; MetaNetX MNXR103121

20. Prephenate dehydratase, EC 4.2.1.51, 4.2.1.91
   H+ + Prephenate → CO2 + H2O + Phenylpyruvate  (cytosol)
   Genes: k141_11_96
   Rhea 21648, 21649; KEGG R01373; MetaNetX MNXR126086